EMBL GEMs Arcobacter butzleri RM4018: Lipopolysaccharide Biosynthesis / Recycling
Organism: Arcobacter butzleri RM4018
42 reactions and 15 genes.
The model file names no subsystems; reactions are grouped by the subsystem or pathway that their identifiers have in BiGG, VMH, KEGG or MetaCyc, so a group may be only a fragment of its pathway.

1. 3-deoxy -D-manno-octulosonic -acid 8-phosphate synthase (KDOPS), EC 2.5.1.55
   D-Arabinose 5-phosphate + H2O + Phosphoenolpyruvate => 3-Deoxy-D-manno-octulosonate 8-phosphate + Phosphate  (cytosol)
   Genes: kdsA

2. 3-deoxy-manno-octulosonate-8-phosphatase (KDOPP), EC 3.1.3.45
   H2O + 3-Deoxy-D-manno-octulosonate 8-phosphate => 3-Deoxy-D-manno-2-octulosonate + Phosphate  (cytosol)
   Genes: ABU_RS04900

3. Rhamanosyl-N-acetylglucosamyl-undecaprenyl diphosphate O-acetyltransferase (LPS O16 antigen biosynthesis) (O16AT)
   Acetyl-CoA + Rhamanosyl-N-acetylglucosamyl-undecaprenyl diphosphate => O-acetyl-rhamanosyl-N-acetylglucosamyl-undecaprenyl diphosphate + Coenzyme A  (cytosol)
   Genes: WP_012012452.1

4. Glucosyltransferase I (LPS O16 antigen biosynthesis) (O16GLCT1)
   O-acetyl-rhamanosyl-N-acetylglucosamyl-undecaprenyl diphosphate + UDPglucose => Glucosyl-O-acetyl-rhamanosyl-N-acetylglucosamyl-undecaprenyl diphosphate + H+ + UDP  (cytosol)

5. Galactofuranosyltransferase (LPS O16 antigen biosynthesis) (O16GALFT)
   Glucosyl-O-acetyl-rhamanosyl-N-acetylglucosamyl-undecaprenyl diphosphate + UDP-D-galacto-1,4-furanose => Galactofuranosyl-glucosyl-O-acetyl-rhamanosyl-N-acetylglucosamyl-undecaprenyl diphosphate + H+ + UDP  (cytosol)

6. Glucosyltransferase II (LPS O16 antigen biosynthesis) (O16GLCT2)
   Galactofuranosyl-glucosyl-O-acetyl-rhamanosyl-N-acetylglucosamyl-undecaprenyl diphosphate + UDPglucose => H+ + O16 antigen undecaprenyl diphosphate + UDP  (cytosol)

7. O16 antigen (flippase, cytoplasm to periplasm) (O16AUNDtpp)
   O16 antigen undecaprenyl diphosphate [cytosol] => O16 antigen undecaprenyl diphosphate [periplasm]

8. O16 antigen polymerase (periplasm) (O16AP1pp)
   2 O16 antigen undecaprenyl diphosphate => H+ + (O16 antigen)x2 undecaprenyl diphosphate + Undecaprenyl diphosphate  (periplasm)

9. O16 antigen polymerase (periplasm) (O16AP2pp)
   (O16 antigen)x2 undecaprenyl diphosphate + O16 antigen undecaprenyl diphosphate => H+ + (O16 antigen)x3 undecaprenyl diphosphate + Undecaprenyl diphosphate  (periplasm)

10. O16 antigen polymerase (periplasm) (O16AP3pp)
   (O16 antigen)x3 undecaprenyl diphosphate + O16 antigen undecaprenyl diphosphate => H+ + (O16 antigen)x4 undecaprenyl diphosphate + Undecaprenyl diphosphate  (periplasm)

11. O16 anitgen (x4) ligase (periplasm) (O16A4Lpp)
   Core oligosaccharide lipid A + (O16 antigen)x4 undecaprenyl diphosphate => H+ + (O16 antigen)x4 core oligosaccharide lipid A + Undecaprenyl diphosphate  (periplasm)

12. O16 antigen (x4) core oligosaccharide lipid A transport (periplasm to extracellular) (O16A4COLIPAtex)
   (O16 antigen)x4 core oligosaccharide lipid A [periplasm] => (O16 antigen)x4 core oligosaccharide lipid A [extracellular space]

13. Sedoheptulose 7-phosphate isomerase (S7PI), EC 5.3.1.28
   Sedoheptulose 7-phosphate => D-Glycero-D-manno-heptose 7-phosphate  (cytosol)
   Genes: gmhA

14. D-glycero-D-manno-heptose 7-phosphate kinase (GMHEPK)
   ATP + D-Glycero-D-manno-heptose 7-phosphate => ADP + D-Glycero-D-manno-heptose 1,7-bisphosphate + H+  (cytosol)
   Genes: rfaE1

15. D-glycero-D-manno-heptose 1,7-bisphosphate phosphatase (GMHEPPA)
   D-Glycero-D-manno-heptose 1,7-bisphosphate + H2O => D-Glycero-D-manno-heptose 1-phosphate + Phosphate  (cytosol)
   Genes: gmhB

16. D-glycero-D-manno-hepose 1-phosphate adenyltransferase (GMHEPAT), EC 2.7.7.70
   ATP + D-Glycero-D-manno-heptose 1-phosphate + H+ => ADP-D-glycero-D-manno-heptose + Diphosphate  (cytosol)
   Genes: rfaE1

17. ADP-D-glycero-D-manno-heptose epimerase (AGMHE), EC 5.1.3.20
   ADP-D-glycero-D-manno-heptose => ADP-L-glycero-D-manno-heptose  (cytosol)
   Genes: rfaD

18. Heptosyltransferase I (LPS core synthesis) (HEPT1), EC 2.4
   ADP-L-glycero-D-manno-heptose + KDO(2)-lipid (A) => ADP + H+ + Heptosyl-kdo2-lipidA  (cytosol)

19. Heptosyltransferase II (LPS core synthesis) (HEPT2), EC 2
   ADP-L-glycero-D-manno-heptose + Heptosyl-kdo2-lipidA => ADP + H+ + Heptosyl-heptosyl-kdo2-lipidA  (cytosol)
   Genes: ABU_RS09000

20. LPS heptose kinase I (LPS core synthesis) (HEPK1)
   ATP + Heptosyl-heptosyl-kdo2-lipidA => ADP + H+ + Phospho-heptosyl-heptosyl-kdo2-lipidA  (cytosol)

21. Heptosyltransferase III (LPS core synthesis) (HEPT3)
   ADP-L-glycero-D-manno-heptose + Phospho-heptosyl-heptosyl-kdo2-lipidA => ADP + H+ + Heptosyl-phospho-heptosyl-heptosyl-kdo2-lipidA  (cytosol)

22. LPS heptose kinase II (LPS core synthesis) (HEPK2)
   ATP + Heptosyl-phospho-heptosyl-heptosyl-kdo2-lipidA => ADP + H+ + Phospho-heptosyl-phospho-heptosyl-heptosyl-kdo2-lipidA  (cytosol)

23. 3-deoxy-D-manno-octulosonic acid transferase III (LPS core biosynthesis) (MOAT3C)
   CMP-3-deoxy-D-manno-octulosonate + Phospho-heptosyl-phospho-heptosyl-heptosyl-kdo2-lipidA => CMP + H+ + Kdo-phospho-heptosyl-phospho-heptosyl-heptosyl-kdo2-lipidA  (cytosol)

24. Rhamnosyltransferase I (LPS core biosynthesis) (RHAT1)
   DTDP-L-rhamnose + Kdo-phospho-heptosyl-phospho-heptosyl-heptosyl-kdo2-lipidA => DTDP + H+ + Inner core oligosaccharide lipid A (E coli)  (cytosol)

25. Glucosyltransferase I (LPS core synthesis) (GLCTR1)
   Inner core oligosaccharide lipid A (E coli) + UDPglucose => Glucosyl-inner core oligosaccharide lipid A + H+ + UDP  (cytosol)

26. Galactosyltransferase I (LPS core synthesis) (GALT1)
   Glucosyl-inner core oligosaccharide lipid A + UDPglucose => Galactosyl-glucosyl-inner core oligosaccharide lipid A + H+ + UDP  (cytosol)
   Genes: ABU_RS03390

27. Glucosyltransferase II (LPS core synthesis) (GLCTR2)
   Galactosyl-glucosyl-inner core oligosaccharide lipid A + UDPglucose => Glucosyl-galactosyl-glucosyl-inner core oligosaccharide lipid A + H+ + UDP  (cytosol)

28. Glucosyltransferase III (LPS core synthesis) (GLCTR3)
   Glucosyl-galactosyl-glucosyl-inner core oligosaccharide lipid A + UDPglucose => Glucosyl-glucosyl-galactosyl-glucosyl-inner core oligosaccharide lipid A + H+ + UDP  (cytosol)

29. Heptosyltransferase IV (LPS core synthesis) (HEPT4), EC 2.4.1.56
   ADP-L-glycero-D-manno-heptose + Glucosyl-glucosyl-galactosyl-glucosyl-inner core oligosaccharide lipid A => ADP + Core oligosaccharide lipid A + H+  (cytosol)

30. Core oligosaccharide lipid A transport via ABC system (periplasm) (COLIPAabcpp)
   ATP [cytosol] + Core oligosaccharide lipid A [cytosol] + H2O [cytosol] => ADP [cytosol] + H+ [cytosol] + Phosphate [cytosol] + Core oligosaccharide lipid A [periplasm]
   Genes: ABU_RS05540

31. Core oligosaccharide lipid A transport via vector (periplasm to extracellular) (COLIPAtex)
   Core oligosaccharide lipid A [periplasm] => Core oligosaccharide lipid A [extracellular space]

32. UDP-N-acetylglucosamine acyltransferase (UAGAAT), EC 2.3.1.129
   (R)-3-Hydroxytetradecanoyl-[acyl-carrier protein] + UDP-N-acetyl-D-glucosamine <=> Acyl carrier protein + UDP-3-O-(3-hydroxytetradecanoyl)-N-acetylglucosamine  (cytosol)
   Genes: lpxA or (acpP and lpxA)

33. UDP-3-O-acetylglucosamine deacetylase (UHGADA), EC 3.5.1.108
   H2O + UDP-3-O-(3-hydroxytetradecanoyl)-N-acetylglucosamine => Acetate + UDP-3-O-(3-hydroxytetradecanoyl)-D-glucosamine  (cytosol)

34. UDP-3-O-(3-hydroxymyristoyl)glucosamine acyltransferase (U23GAAT), EC 2.3.1.191
   (R)-3-Hydroxytetradecanoyl-[acyl-carrier protein] + UDP-3-O-(3-hydroxytetradecanoyl)-D-glucosamine => Acyl carrier protein + H+ + UDP-2,3-bis(3-hydroxytetradecanoyl)glucosamine  (cytosol)
   Genes: lpxD

35. Lipid A disaccaride synthase (LPADSS), EC 2.4.1.182
   2,3-Bis(3-hydroxytetradecanoyl)-beta-D-glucosaminyl 1-phosphate + UDP-2,3-bis(3-hydroxytetradecanoyl)glucosamine => H+ + Lipid A Disaccharide + UDP  (cytosol)

36. Tetraacyldisaccharide 4'kinase (TDSK), EC 2.7.1.130
   ATP + Lipid A Disaccharide => ADP + H+ + 2,3,2'3'-Tetrakis(beta-hydroxymyristoyl)-D-glucosaminyl-1,6-beta-D-glucosamine 1,4'-bisphosphate  (cytosol)
   Genes: ABU_RS06225

37. 3-deoxy-D-manno-octulosonic acid transferase (MOAT), EC 2.4.99.12
   CMP-3-deoxy-D-manno-octulosonate + 2,3,2'3'-Tetrakis(beta-hydroxymyristoyl)-D-glucosaminyl-1,6-beta-D-glucosamine 1,4'-bisphosphate => CMP + H+ + KDO-lipid IV(A)  (cytosol)

38. 3-deoxy-D-manno-octulosonic acid transferase (MOAT2), EC 2.4.99.13
   CMP-3-deoxy-D-manno-octulosonate + KDO-lipid IV(A) => CMP + H+ + KDO(2)-lipid IV(A)  (cytosol)

39. Endotoxin Synthesis (lauroyl transferase) (EDTXS1), EC 2.3.1.241
   Dodecanoyl-ACP (n-C12:0ACP) + KDO(2)-lipid IV(A) => Acyl carrier protein + KDO(2)-lipid IV(A) with laurate  (cytosol)

40. Endotoxin Synthesis (myristoyl transferase) (EDTXS2), EC 2.3.1.243
   KDO(2)-lipid IV(A) with laurate + Myristoyl-ACP (n-C14:0ACP) => Acyl carrier protein + KDO(2)-lipid (A)  (cytosol)

41. UDP-sugar hydrolase (USHD), EC 3.6.1.54
   H2O + UDP-2,3-bis(3-hydroxytetradecanoyl)glucosamine => 2 H+ + 2,3-Bis(3-hydroxytetradecanoyl)-beta-D-glucosaminyl 1-phosphate + UMP  (cytosol)
   Genes: ABU_RS03105

42. Undecaprenyl phosphate transport (cytoplasm to periplasm) (UDCPPtppi)
   Undecaprenyl phosphate [periplasm] => Undecaprenyl phosphate [cytosol]

Genes: rfaD, ABU_RS05540, ABU_RS03390, rfaE1, gmhB, ABU_RS09000, ABU_RS04900, kdsA, WP_012012452.1, gmhA, ABU_RS06225, lpxD, lpxA, acpP, ABU_RS03105